One subsystem of AGORA2 Staphylococcus aureus 930918 3, a genome-scale metabolic model of Staphylococcus aureus 930918 3, version 2.01: 6 reactions and 6 genes.

- Acetyl-CoA + L-glutamate => N-acetyl-L-glutamate(2-) + CoA + H+ in the cytosol. N-acetylglutamate synthase (EC 2.3.1.1), encoded by 452948.4.35_19_1.peg or 452948.4.35_19_1.peg.
- N(2)-acetyl-L-ornithine + H2O <=> Acetate + Ornithine in the cytosol. Acetylornithine deacetylase, reversible (EC 3.5.1.14, 3.5.1.16), encoded by 452948.4.37_8.peg.
- Carbamoyl phosphate + Ornithine <=> L-citrulline + H+ + phosphate in the cytosol. ornithine carbamoyltransferase (EC 2.1.3.3), encoded by 452948.4.1020_21.peg or 452948.4.680_21.peg.
- 2-acetamido-5-oxopentanoate + NADP+ + phosphate <=> N-acetyl-L-gamma-glutamyl phosphate(3-) + H+ + NADPH in the cytosol. N-acetyl-g-glutamyl-phosphate reductase (EC 1.2.1.38), encoded by 452948.4.34.peg.
- L-arginine + H2O => Ornithine + Urea in the cytosol. Arginase (EC 3.5.3.1), encoded by SA930_RS09325.
- S-Adenosylmethioninamine + Putrescine => 5-Methylthioadenosine + H+ + Spermidine in the cytosol. Spermidine Synthase (EC 2.5.1.16), no gene assigned.

Genes: 452948.4.35_19_1.peg, 452948.4.37_8.peg, 452948.4.34.peg, SA930_RS09325, 452948.4.1020_21.peg, 452948.4.680_21.peg

Subsystem: Urea cycle